A KEGG organism pathway
Organism: Pectobacterium carotovorum subsp. carotovorum PC1 (Prokaryotes > Bacteria > Enterobacteria > Pectobacterium)
Projected from a reference pathway through KEGG orthologs, so not all of it need apply to this organism.

[Reaction sequence 1]
Step 1: Sulfate <=> Adenylyl sulfate. ATP + Sulfate <=> Diphosphate + Adenylyl sulfate (R00529, EC 2.7.7.4). Catalysed by sulfate adenylyltransferase subunit 1: PC1_3360; sulfate adenylyltransferase subunit 2: PC1_3361.
Step 2: Adenylyl sulfate => 3'-Phosphoadenylyl sulfate. ATP + Adenylyl sulfate <=> ADP + 3'-Phosphoadenylyl sulfate (R00509, EC 2.7.1.25). Catalysed by adenylylsulfate kinase: PC1_3359.
Step 3: 3'-Phosphoadenylyl sulfate => Sulfite. Thioredoxin + 3'-Phosphoadenylyl sulfate <=> Thioredoxin disulfide + Sulfite + Adenosine 3',5'-bisphosphate (R02021, EC 1.8.4.8). Catalysed by phosphoadenosine phosphosulfate reductase: PC1_3363.
Step 4: Sulfite <=> Hydrogen sulfide. Hydrogen sulfide + 3 NADP+ + 3 H2O <=> Sulfite + 3 NADPH + 3 H+ (R00858, EC 1.8.1.2). Catalysed by sulfite reductase (NADPH) flavoprotein alpha-component: PC1_3365, PC1_0546; sulfite reductase (NADPH) hemoprotein beta-component: PC1_3364, PC1_3306.

[Reaction sequence 2]
Step 1: L-Serine => O-Acetyl-L-serine. L-Serine + Acetyl-CoA <=> O-Acetyl-L-serine + CoA (R00586, EC 2.3.1.30). Catalysed by serine O-acetyltransferase: PC1_4080.
Step 2: O-Acetyl-L-serine + Hydrogen sulfide => L-Cysteine. O-Acetyl-L-serine + Hydrogen sulfide <=> L-Cysteine + Acetate (R00897, EC 2.5.1.47). Catalysed by cysteine synthase: PC1_0776, PC1_1056.

[Further reactions]
- 3'-Phosphoadenylyl sulfate => Adenylyl sulfate. 3'-Phosphoadenylyl sulfate + H2O <=> Adenylyl sulfate + Orthophosphate (R00508, EC 3.1.3.7). Catalysed by 3'(2'), 5'-bisphosphate nucleotidase: PC1_3421.
- O-Succinyl-L-homoserine + Hydrogen sulfide => Succinate + L-Homocysteine. O-Succinyl-L-homoserine + Hydrogen sulfide <=> L-Homocysteine + Succinate (R01288, EC 2.5.1.48). Catalysed by cystathionine gamma-synthase: PC1_0177.
- Thiosulfate => Sulfite. Thiosulfate + Cyanide ion <=> Sulfite + Thiocyanate (R01931, EC 2.8.1.1). Catalysed by thiosulfate/3-mercaptopyruvate sulfurtransferase: PC1_3021; thiosulfate sulfurtransferase: PC1_3931.
- L-Homoserine => O-Succinyl-L-homoserine. Succinyl-CoA + L-Homoserine <=> CoA + O-Succinyl-L-homoserine (R01777, EC 2.3.1.46). Catalysed by homoserine O-acetyltransferase/O-succinyltransferase: PC1_0379; homoserine O-succinyltransferase/O-acetyltransferase: PC1_3780.
- Alkanesulfonate => Sulfite. Alkanesulfonate + Reduced FMN + Oxygen <=> Aldehyde + FMN + Sulfite + H2O (R07210, EC 1.14.14.5). Catalysed by alkanesulfonate monooxygenase: PC1_0025.
- Methanesulfonic acid => Sulfite. Methanesulfonic acid + Reduced FMN + Oxygen <=> FMN + Sulfite + H2O + Formaldehyde (R10206, EC 1.14.14.34, 1.14.14.5). Catalysed by alkanesulfonate monooxygenase: PC1_0025.

[Other genes on the map]
- PC1_0765: sulfate ABC transporter, periplasmic sulfate-binding protein [K02048]
- PC1_3094: sulfate ABC transporter, periplasmic sulfate-binding protein [K23163]
- PC1_3093: sulfate ABC transporter, inner membrane subunit CysT [K02046]
- PC1_0766: sulfate ABC transporter, inner membrane subunit CysT [K02046]
- PC1_3092: sulfate ABC transporter, inner membrane subunit CysW [K02047]
- PC1_0767: sulfate ABC transporter, inner membrane subunit CysW [K02047]
- PC1_3091: sulfate ABC transporter, ATPase subunit [K02045; EC 7.3.2.3]
- PC1_1401: Substrate-binding region of ABC-type glycine betaine transport system [K15551]
- PC1_1402: binding-protein-dependent transport systems inner membrane component [K15552]
- PC1_0026: aliphatic sulfonates family ABC transporter, periplsmic ligand-binding protein [K15553]
- PC1_0145: NMT1/THI5 like domain protein [K15553]
- PC1_1433: putative sulfate ester transporter, periplasmic binding component [K15553]
- PC1_1399: ABC transporter periplasmic binding protein [K15553]
- PC1_0024: binding-protein-dependent transport systems inner membrane component [K15554]
- PC1_1432: binding-protein-dependent transport systems inner membrane component [K15554]
- PC1_0149: binding-protein-dependent transport systems inner membrane component [K15554]
- PC1_1397: binding-protein-dependent transport systems inner membrane component [K15554]
- PC1_0023: ABC transporter related [K15555; EC 7.6.2.14]
- PC1_1431: ABC transporter related [K15555; EC 7.6.2.14]
- PC1_0150: ABC transporter related [K15555; EC 7.6.2.14]
- PC1_1398: ABC transporter related [K15555; EC 7.6.2.14]
- PC1_1403: ABC transporter related [K15555; EC 7.6.2.14]

Name of this pathway: Sulfur metabolism - Pectobacterium carotovorum subsp. carotovorum PC1
KEGG pathway pct00920
Class: Metabolism > Energy metabolism

[Modules complete in this genome]
- Cysteine biosynthesis, serine => cysteine (M00021)
- Assimilatory sulfate reduction, sulfate => H2S (M00176)
